Pathway: Fatty acid metabolism - Virgibacillus salidurans
KEGG pathway vik01212
Organism: Virgibacillus salidurans (Prokaryotes > Bacteria > Bacilli > Virgibacillus)
Projected from a reference pathway through KEGG orthologs, so not all of it need apply to this organism.
Class: Pathway map

[Fatty acid biosynthesis, elongation (module M00083, complete in this genome)]
1. Acetyl-[acyl-carrier protein] + Malonyl-[acyl-carrier protein] => Acetoacetyl-[acp]. Acetyl-[acyl-carrier protein] + Malonyl-[acyl-carrier protein] <=> Acetoacetyl-[acp] + CO2 + Acyl-carrier protein (R04355, EC 2.3.1.179). Catalysed by 3-oxoacyl-[acyl-carrier-protein] synthase II: fabF (KFZ58_07070).
2. Acetoacetyl-[acp] => (3R)-3-Hydroxybutanoyl-[acyl-carrier protein]. (3R)-3-Hydroxybutanoyl-[acyl-carrier protein] + NADP+ <=> Acetoacetyl-[acp] + NADPH + H+ (R04533, EC 1.1.1.100). Catalysed by 3-oxoacyl-[acyl-carrier protein] reductase: fabG (KFZ58_08670), KFZ58_09135, KFZ58_12185, KFZ58_13470, KFZ58_14075, KFZ58_14275, KFZ58_15250, KFZ58_18760.
3. (3R)-3-Hydroxybutanoyl-[acyl-carrier protein] => But-2-enoyl-[acyl-carrier protein]. (3R)-3-Hydroxybutanoyl-[acyl-carrier protein] <=> But-2-enoyl-[acyl-carrier protein] + H2O (R04428, EC 4.2.1.59). Catalysed by 3-hydroxyacyl-[acyl-carrier-protein] dehydratase: fabZ (KFZ58_16555).
4. But-2-enoyl-[acyl-carrier protein] => Butyryl-[acp]. Butyryl-[acp] + NAD+ <=> But-2-enoyl-[acyl-carrier protein] + NADH + H+ (R04429, EC 1.3.1.9). Catalysed by enoyl-[acyl-carrier protein] reductase I: fabI (KFZ58_01160). Alternatively: Butyryl-[acp] + NADP+ <=> But-2-enoyl-[acyl-carrier protein] + NADPH + H+ (R04430, EC 1.3.1.10). Catalysed by enoyl-[acyl-carrier protein] reductase I: fabI.
5. Butyryl-[acp] + Malonyl-[acyl-carrier protein] => 3-Oxohexanoyl-[acp]. Butyryl-[acp] + Malonyl-[acyl-carrier protein] <=> 3-Oxohexanoyl-[acp] + CO2 + Acyl-carrier protein (R04952, EC 2.3.1.179). Catalysed by 3-oxoacyl-[acyl-carrier-protein] synthase II: fabF.
6. 3-Oxohexanoyl-[acp] => (3R)-3-Hydroxyhexanoyl-[acyl-carrier protein]. (3R)-3-Hydroxyhexanoyl-[acyl-carrier protein] + NADP+ <=> 3-Oxohexanoyl-[acp] + NADPH + H+ (R04953, EC 1.1.1.100). Catalysed by 3-oxoacyl-[acyl-carrier protein] reductase: fabG, KFZ58_09135, KFZ58_12185, KFZ58_13470, KFZ58_14075, KFZ58_14275, KFZ58_15250, KFZ58_18760.
7. (3R)-3-Hydroxyhexanoyl-[acyl-carrier protein] => trans-Hex-2-enoyl-[acp]. (3R)-3-Hydroxyhexanoyl-[acyl-carrier protein] <=> trans-Hex-2-enoyl-[acp] + H2O (R04954, EC 4.2.1.59). Catalysed by 3-hydroxyacyl-[acyl-carrier-protein] dehydratase: fabZ.
8. trans-Hex-2-enoyl-[acp] => Hexanoyl-[acp]. Hexanoyl-[acp] + NAD+ <=> trans-Hex-2-enoyl-[acp] + NADH + H+ (R04955, EC 1.3.1.9). Catalysed by enoyl-[acyl-carrier protein] reductase I: fabI. Alternatively: Hexanoyl-[acp] + NADP+ <=> trans-Hex-2-enoyl-[acp] + NADPH + H+ (R04956, EC 1.3.1.10). Catalysed by enoyl-[acyl-carrier protein] reductase I: fabI.
9. Hexanoyl-[acp] + Malonyl-[acyl-carrier protein] => 3-Oxooctanoyl-[acp]. Hexanoyl-[acp] + Malonyl-[acyl-carrier protein] <=> 3-Oxooctanoyl-[acp] + CO2 + Acyl-carrier protein (R04957, EC 2.3.1.179). Catalysed by 3-oxoacyl-[acyl-carrier-protein] synthase II: fabF.
10. 3-Oxooctanoyl-[acp] => (3R)-3-Hydroxyoctanoyl-[acyl-carrier protein]. (3R)-3-Hydroxyoctanoyl-[acyl-carrier protein] + NADP+ <=> 3-Oxooctanoyl-[acp] + NADPH + H+ (R04536, EC 1.1.1.100). Catalysed by 3-oxoacyl-[acyl-carrier protein] reductase: fabG, KFZ58_09135, KFZ58_12185, KFZ58_13470, KFZ58_14075, KFZ58_14275, KFZ58_15250, KFZ58_18760.
11. (3R)-3-Hydroxyoctanoyl-[acyl-carrier protein] => trans-Oct-2-enoyl-[acp]. (3R)-3-Hydroxyoctanoyl-[acyl-carrier protein] <=> trans-Oct-2-enoyl-[acp] + H2O (R04537, EC 4.2.1.59). Catalysed by 3-hydroxyacyl-[acyl-carrier-protein] dehydratase: fabZ.
12. trans-Oct-2-enoyl-[acp] => Octanoyl-[acp]. Octanoyl-[acp] + NAD+ <=> trans-Oct-2-enoyl-[acp] + NADH + H+ (R04958, EC 1.3.1.9). Catalysed by enoyl-[acyl-carrier protein] reductase I: fabI. Alternatively: Octanoyl-[acp] + NADP+ <=> trans-Oct-2-enoyl-[acp] + NADPH + H+ (R04959, EC 1.3.1.10). Catalysed by enoyl-[acyl-carrier protein] reductase I: fabI.
13. Octanoyl-[acp] + Malonyl-[acyl-carrier protein] => 3-Oxodecanoyl-[acp]. Octanoyl-[acp] + Malonyl-[acyl-carrier protein] <=> 3-Oxodecanoyl-[acp] + CO2 + Acyl-carrier protein (R04960, EC 2.3.1.179). Catalysed by 3-oxoacyl-[acyl-carrier-protein] synthase II: fabF.
14. 3-Oxodecanoyl-[acp] => (3R)-3-Hydroxydecanoyl-[acyl-carrier protein]. (3R)-3-Hydroxydecanoyl-[acyl-carrier protein] + NADP+ <=> 3-Oxodecanoyl-[acp] + NADPH (R04534, EC 1.1.1.100). Catalysed by 3-oxoacyl-[acyl-carrier protein] reductase: fabG, KFZ58_09135, KFZ58_12185, KFZ58_13470, KFZ58_14075, KFZ58_14275, KFZ58_15250, KFZ58_18760.
15. (3R)-3-Hydroxydecanoyl-[acyl-carrier protein] => trans-Dec-2-enoyl-[acp]. (3R)-3-Hydroxydecanoyl-[acyl-carrier protein] <=> trans-Dec-2-enoyl-[acp] + H2O (R04535, EC 4.2.1.59). Catalysed by 3-hydroxyacyl-[acyl-carrier-protein] dehydratase: fabZ.
16. trans-Dec-2-enoyl-[acp] => Decanoyl-[acp]. Decanoyl-[acp] + NAD+ <=> trans-Dec-2-enoyl-[acp] + NADH + H+ (R04961, EC 1.3.1.9). Catalysed by enoyl-[acyl-carrier protein] reductase I: fabI. Alternatively: Decanoyl-[acp] + NADP+ <=> trans-Dec-2-enoyl-[acp] + NADPH + H+ (R04962, EC 1.3.1.10). Catalysed by enoyl-[acyl-carrier protein] reductase I: fabI.
17. Decanoyl-[acp] + Malonyl-[acyl-carrier protein] => 3-Oxododecanoyl-[acp]. Decanoyl-[acp] + Malonyl-[acyl-carrier protein] <=> 3-Oxododecanoyl-[acp] + CO2 + Acyl-carrier protein (R04963, EC 2.3.1.179). Catalysed by 3-oxoacyl-[acyl-carrier-protein] synthase II: fabF.
18. 3-Oxododecanoyl-[acp] => (3R)-3-Hydroxydodecanoyl-[acyl-carrier protein]. (3R)-3-Hydroxydodecanoyl-[acyl-carrier protein] + NADP+ <=> 3-Oxododecanoyl-[acp] + NADPH + H+ (R04964, EC 1.1.1.100). Catalysed by 3-oxoacyl-[acyl-carrier protein] reductase: fabG, KFZ58_09135, KFZ58_12185, KFZ58_13470, KFZ58_14075, KFZ58_14275, KFZ58_15250, KFZ58_18760.
19. (3R)-3-Hydroxydodecanoyl-[acyl-carrier protein] => trans-Dodec-2-enoyl-[acp]. (3R)-3-Hydroxydodecanoyl-[acyl-carrier protein] <=> trans-Dodec-2-enoyl-[acp] + H2O (R04965, EC 4.2.1.59). Catalysed by 3-hydroxyacyl-[acyl-carrier-protein] dehydratase: fabZ.
20. trans-Dodec-2-enoyl-[acp] => Dodecanoyl-[acyl-carrier protein]. Dodecanoyl-[acyl-carrier protein] + NAD+ <=> trans-Dodec-2-enoyl-[acp] + NADH + H+ (R04724, EC 1.3.1.9). Catalysed by enoyl-[acyl-carrier protein] reductase I: fabI. Alternatively: Dodecanoyl-[acyl-carrier protein] + NADP+ <=> trans-Dodec-2-enoyl-[acp] + NADPH + H+ (R04725, EC 1.3.1.10). Catalysed by enoyl-[acyl-carrier protein] reductase I: fabI.
21. Dodecanoyl-[acyl-carrier protein] + Malonyl-[acyl-carrier protein] => 3-Oxotetradecanoyl-[acp]. Dodecanoyl-[acyl-carrier protein] + Malonyl-[acyl-carrier protein] <=> 3-Oxotetradecanoyl-[acp] + CO2 + Acyl-carrier protein (R04726, EC 2.3.1.179). Catalysed by 3-oxoacyl-[acyl-carrier-protein] synthase II: fabF.
22. 3-Oxotetradecanoyl-[acp] => (3R)-3-Hydroxytetradecanoyl-[acyl-carrier protein]. (3R)-3-Hydroxytetradecanoyl-[acyl-carrier protein] + NADP+ <=> 3-Oxotetradecanoyl-[acp] + NADPH + H+ (R04566, EC 1.1.1.100). Catalysed by 3-oxoacyl-[acyl-carrier protein] reductase: fabG, KFZ58_09135, KFZ58_12185, KFZ58_13470, KFZ58_14075, KFZ58_14275, KFZ58_15250, KFZ58_18760.
23. (3R)-3-Hydroxytetradecanoyl-[acyl-carrier protein] => trans-Tetradec-2-enoyl-[acp]. (3R)-3-Hydroxytetradecanoyl-[acyl-carrier protein] <=> trans-Tetradec-2-enoyl-[acp] + H2O (R04568, EC 4.2.1.59). Catalysed by 3-hydroxyacyl-[acyl-carrier-protein] dehydratase: fabZ.
24. trans-Tetradec-2-enoyl-[acp] => Tetradecanoyl-[acp]. Tetradecanoyl-[acp] + NAD+ <=> trans-Tetradec-2-enoyl-[acp] + NADH + H+ (R04966, EC 1.3.1.9). Catalysed by enoyl-[acyl-carrier protein] reductase I: fabI. Alternatively: Tetradecanoyl-[acp] + NADP+ <=> trans-Tetradec-2-enoyl-[acp] + NADPH + H+ (R04967, EC 1.3.1.10). Catalysed by enoyl-[acyl-carrier protein] reductase I: fabI.
25. Tetradecanoyl-[acp] + Malonyl-[acyl-carrier protein] => 3-Oxohexadecanoyl-[acp]. Tetradecanoyl-[acp] + Malonyl-[acyl-carrier protein] <=> 3-Oxohexadecanoyl-[acp] + CO2 + Acyl-carrier protein (R04968, EC 2.3.1.179). Catalysed by 3-oxoacyl-[acyl-carrier-protein] synthase II: fabF.
26. 3-Oxohexadecanoyl-[acp] => (3R)-3-Hydroxypalmitoyl-[acyl-carrier protein]. (3R)-3-Hydroxypalmitoyl-[acyl-carrier protein] + NADP+ <=> 3-Oxohexadecanoyl-[acp] + NADPH + H+ (R04543, EC 1.1.1.100). Catalysed by 3-oxoacyl-[acyl-carrier protein] reductase: fabG, KFZ58_09135, KFZ58_12185, KFZ58_13470, KFZ58_14075, KFZ58_14275, KFZ58_15250, KFZ58_18760.
27. (3R)-3-Hydroxypalmitoyl-[acyl-carrier protein] => trans-Hexadec-2-enoyl-[acp]. (3R)-3-Hydroxypalmitoyl-[acyl-carrier protein] <=> trans-Hexadec-2-enoyl-[acp] + H2O (R04544, EC 4.2.1.59). Catalysed by 3-hydroxyacyl-[acyl-carrier-protein] dehydratase: fabZ.
28. trans-Hexadec-2-enoyl-[acp] => Hexadecanoyl-[acp]. Hexadecanoyl-[acp] + NAD+ <=> trans-Hexadec-2-enoyl-[acp] + NADH + H+ (R04969, EC 1.3.1.9). Catalysed by enoyl-[acyl-carrier protein] reductase I: fabI. Alternatively: Hexadecanoyl-[acp] + NADP+ <=> trans-Hexadec-2-enoyl-[acp] + NADPH + H+ (R04970, EC 1.3.1.10). Catalysed by enoyl-[acyl-carrier protein] reductase I: fabI.

[beta-Oxidation (module M00087, complete in this genome)]
1. Palmitoyl-CoA => trans-Hexadec-2-enoyl-CoA. Palmitoyl-CoA + FAD <=> trans-Hexadec-2-enoyl-CoA + FADH2 (R01279, EC 1.3.8.7). Catalysed by acyl-CoA dehydrogenase: KFZ58_14000, KFZ58_14080, KFZ58_14220.
2. trans-Hexadec-2-enoyl-CoA <=> (S)-3-Hydroxyhexadecanoyl-CoA. (S)-3-Hydroxyhexadecanoyl-CoA <=> trans-Hexadec-2-enoyl-CoA + H2O (R04738, EC 4.2.1.17). Catalysed by enoyl-CoA hydratase: KFZ58_11285.
3. (S)-3-Hydroxyhexadecanoyl-CoA <=> 3-Oxopalmitoyl-CoA. (S)-3-Hydroxyhexadecanoyl-CoA + NAD+ <=> 3-Oxopalmitoyl-CoA + NADH + H+ (R04737, EC 1.1.1.35). Catalysed by 3-hydroxyacyl-CoA dehydrogenase: KFZ58_12440.
4. 3-Oxopalmitoyl-CoA <=> Tetradecanoyl-CoA + Acetyl-CoA. Tetradecanoyl-CoA + Acetyl-CoA <=> CoA + 3-Oxopalmitoyl-CoA (R03991, EC 2.3.1.16). Catalysed by acetyl-CoA acyltransferase: KFZ58_12435, KFZ58_13990.
5. Tetradecanoyl-CoA => trans-Tetradec-2-enoyl-CoA. Tetradecanoyl-CoA + FAD <=> trans-Tetradec-2-enoyl-CoA + FADH2 (R03990, EC 1.3.8.7). Catalysed by acyl-CoA dehydrogenase: KFZ58_14000, KFZ58_14080, KFZ58_14220.
6. trans-Tetradec-2-enoyl-CoA <=> (S)-3-Hydroxytetradecanoyl-CoA. (S)-3-Hydroxytetradecanoyl-CoA <=> trans-Tetradec-2-enoyl-CoA + H2O (R04740, EC 4.2.1.17). Catalysed by enoyl-CoA hydratase: KFZ58_11285.
7. (S)-3-Hydroxytetradecanoyl-CoA <=> 3-Oxotetradecanoyl-CoA. (S)-3-Hydroxytetradecanoyl-CoA + NAD+ <=> 3-Oxotetradecanoyl-CoA + NADH (R04739, EC 1.1.1.35). Catalysed by 3-hydroxyacyl-CoA dehydrogenase: KFZ58_12440.
8. 3-Oxotetradecanoyl-CoA <=> Lauroyl-CoA + Acetyl-CoA. Lauroyl-CoA + Acetyl-CoA <=> CoA + 3-Oxotetradecanoyl-CoA (R03858, EC 2.3.1.16). Catalysed by acetyl-CoA acyltransferase: KFZ58_12435, KFZ58_13990.
9. Lauroyl-CoA => 2-trans-Dodecenoyl-CoA. Lauroyl-CoA + FAD <=> 2-trans-Dodecenoyl-CoA + FADH2 (R03857, EC 1.3.8.7). Catalysed by acyl-CoA dehydrogenase: KFZ58_14000, KFZ58_14080, KFZ58_14220.
10. 2-trans-Dodecenoyl-CoA <=> (S)-3-Hydroxydodecanoyl-CoA. (S)-3-Hydroxydodecanoyl-CoA <=> 2-trans-Dodecenoyl-CoA + H2O (R04170, EC 4.2.1.17). Catalysed by enoyl-CoA hydratase: KFZ58_11285.
11. (S)-3-Hydroxydodecanoyl-CoA <=> 3-Oxododecanoyl-CoA. (S)-3-Hydroxydodecanoyl-CoA + NAD+ <=> 3-Oxododecanoyl-CoA + NADH + H+ (R04741, EC 1.1.1.35). Catalysed by 3-hydroxyacyl-CoA dehydrogenase: KFZ58_12440.
12. 3-Oxododecanoyl-CoA <=> Decanoyl-CoA + Acetyl-CoA. Decanoyl-CoA + Acetyl-CoA <=> CoA + 3-Oxododecanoyl-CoA (R04742, EC 2.3.1.16). Catalysed by acetyl-CoA acyltransferase: KFZ58_12435, KFZ58_13990.
13. Decanoyl-CoA => trans-Dec-2-enoyl-CoA. Decanoyl-CoA + FAD <=> trans-Dec-2-enoyl-CoA + FADH2 (R04754, EC 1.3.8.7). Catalysed by acyl-CoA dehydrogenase: KFZ58_14000, KFZ58_14080, KFZ58_14220.
14. trans-Dec-2-enoyl-CoA <=> (S)-Hydroxydecanoyl-CoA. (S)-Hydroxydecanoyl-CoA <=> trans-Dec-2-enoyl-CoA + H2O (R04744, EC 4.2.1.17). Catalysed by enoyl-CoA hydratase: KFZ58_11285.
15. (S)-Hydroxydecanoyl-CoA <=> 3-Oxodecanoyl-CoA. (S)-Hydroxydecanoyl-CoA + NAD+ <=> 3-Oxodecanoyl-CoA + NADH + H+ (R04743, EC 1.1.1.35). Catalysed by 3-hydroxyacyl-CoA dehydrogenase: KFZ58_12440.
16. 3-Oxodecanoyl-CoA <=> Octanoyl-CoA + Acetyl-CoA. Octanoyl-CoA + Acetyl-CoA <=> CoA + 3-Oxodecanoyl-CoA (R03778, EC 2.3.1.16). Catalysed by acetyl-CoA acyltransferase: KFZ58_12435, KFZ58_13990.
17. Octanoyl-CoA => trans-Oct-2-enoyl-CoA. Octanoyl-CoA + FAD <=> trans-Oct-2-enoyl-CoA + FADH2 (R03777, EC 1.3.8.7). Catalysed by acyl-CoA dehydrogenase: KFZ58_14000, KFZ58_14080, KFZ58_14220.
18. trans-Oct-2-enoyl-CoA <=> (S)-3-Hydroxyoctanoyl-CoA. (S)-3-Hydroxyoctanoyl-CoA <=> trans-Oct-2-enoyl-CoA + H2O (R04746, EC 4.2.1.17). Catalysed by enoyl-CoA hydratase: KFZ58_11285.
19. (S)-3-Hydroxyoctanoyl-CoA <=> 3-Oxooctanoyl-CoA. (S)-3-Hydroxyoctanoyl-CoA + NAD+ <=> 3-Oxooctanoyl-CoA + NADH + H+ (R04745, EC 1.1.1.35). Catalysed by 3-hydroxyacyl-CoA dehydrogenase: KFZ58_12440.
20. 3-Oxooctanoyl-CoA <=> Hexanoyl-CoA + Acetyl-CoA. Hexanoyl-CoA + Acetyl-CoA <=> CoA + 3-Oxooctanoyl-CoA (R04747, EC 2.3.1.16). Catalysed by acetyl-CoA acyltransferase: KFZ58_12435, KFZ58_13990.
21. Hexanoyl-CoA => trans-Hex-2-enoyl-CoA. Hexanoyl-CoA + FAD <=> trans-Hex-2-enoyl-CoA + FADH2 (R04751, EC 1.3.8.1, 1.3.8.7). Catalysed by butyryl-CoA dehydrogenase: KFZ58_16845; acyl-CoA dehydrogenase: KFZ58_14000, KFZ58_14080, KFZ58_14220.
22. trans-Hex-2-enoyl-CoA <=> (S)-Hydroxyhexanoyl-CoA. Reaction R04749. No gene is listed for this step.
23. (S)-Hydroxyhexanoyl-CoA <=> 3-Oxohexanoyl-CoA. (S)-Hydroxyhexanoyl-CoA + NAD+ <=> 3-Oxohexanoyl-CoA + NADH + H+ (R04748, EC 1.1.1.35). Catalysed by 3-hydroxyacyl-CoA dehydrogenase: KFZ58_12440.
24. 3-Oxohexanoyl-CoA <=> Butanoyl-CoA + Acetyl-CoA. Acetyl-CoA + Butanoyl-CoA <=> CoA + 3-Oxohexanoyl-CoA (R01177, EC 2.3.1.16, 2.3.1.9). Catalysed by acetyl-CoA C-acetyltransferase: KFZ58_13895, KFZ58_14060, KFZ58_16860; acetyl-CoA acyltransferase: KFZ58_12435, KFZ58_13990.
25. Butanoyl-CoA <=> Crotonoyl-CoA. Butanoyl-CoA + FAD <=> FADH2 + Crotonoyl-CoA (R01175, EC 1.3.8.1, 1.3.8.7). Catalysed by butyryl-CoA dehydrogenase: KFZ58_16845; acyl-CoA dehydrogenase: KFZ58_14000, KFZ58_14080, KFZ58_14220.
26. Crotonoyl-CoA <=> (S)-3-Hydroxybutanoyl-CoA. (S)-3-Hydroxybutanoyl-CoA <=> Crotonoyl-CoA + H2O (R03026, EC 4.2.1.17). Catalysed by enoyl-CoA hydratase: KFZ58_11285.
27. (S)-3-Hydroxybutanoyl-CoA <=> Acetoacetyl-CoA. (S)-3-Hydroxybutanoyl-CoA + NAD+ <=> Acetoacetyl-CoA + NADH + H+ (R01975, EC 1.1.1.35). Catalysed by 3-hydroxyacyl-CoA dehydrogenase: KFZ58_12440.
28. Acetoacetyl-CoA <=> Acetyl-CoA. 2 Acetyl-CoA <=> CoA + Acetoacetyl-CoA (R00238, EC 2.3.1.16, 2.3.1.9). Catalysed by acetyl-CoA C-acetyltransferase: KFZ58_13895, KFZ58_14060, KFZ58_16860; acetyl-CoA acyltransferase: KFZ58_12435, KFZ58_13990.

[Fatty acid biosynthesis, initiation (module M00082, complete in this genome)]
1. Acetyl-CoA => Malonyl-CoA. ATP + Acetyl-CoA + HCO3- <=> ADP + Orthophosphate + Malonyl-CoA (R00742, EC 6.4.1.2). Catalysed by acetyl-CoA carboxylase, biotin carboxylase subunit: KFZ58_09380, accC (KFZ58_10185); acetyl-CoA carboxylase carboxyl transferase subunit alpha: accA (KFZ58_11515); acetyl-CoA carboxylase carboxyl transferase subunit beta: KFZ58_11520; acetyl-CoA carboxylase biotin carboxyl carrier protein: KFZ58_09385, accB (KFZ58_10190), KFZ58_14135.
2. Malonyl-CoA => Malonyl-[acyl-carrier protein]. Malonyl-CoA + Acyl-carrier protein <=> CoA + Malonyl-[acyl-carrier protein] (R01626, EC 2.3.1.39). Catalysed by [acyl-carrier-protein] S-malonyltransferase: fabD (KFZ58_08665).
3. From the substrate of step 1: Acetyl-CoA => Acetyl-[acyl-carrier protein]. Reaction R01624. No gene is listed for this step.
4. Acetyl-[acyl-carrier protein] + Malonyl-[acyl-carrier protein] => Acetoacetyl-[acp]. Reaction R04355 (fabF), as in step 1 of module M00083.
* Alternative to steps 3-4: Acetyl-CoA + Malonyl-[acyl-carrier protein] => Acetoacetyl-[acp]. Acetyl-CoA + Malonyl-[acyl-carrier protein] <=> Acetoacetyl-[acp] + CoA + CO2 (R10707, EC 2.3.1.180). Catalysed by 3-oxoacyl-[acyl-carrier-protein] synthase III: KFZ58_07065.

[Further reactions]
* Hexadecanoic acid => Palmitoyl-CoA. ATP + Hexadecanoic acid + CoA <=> AMP + Palmitoyl-CoA + Diphosphate (R01280, EC 6.2.1.3). Catalysed by long-chain-fatty-acid---CoA ligase: KFZ58_11295, KFZ58_14045, KFZ58_14130, KFZ58_14180.
* Hexadecanoyl-[acp] => 3-Oxostearoyl-[acp]. Hexadecanoyl-[acp] + Malonyl-[acyl-carrier protein] <=> 3-Oxostearoyl-[acp] + Acyl-carrier protein + CO2 (R07762, EC 2.3.1.179). Catalysed by 3-oxoacyl-[acyl-carrier-protein] synthase II: fabF.
* 3-Oxostearoyl-[acp] => (3R)-3-Hydroxyoctadecanoyl-[acyl-carrier protein]. 3-Oxostearoyl-[acp] + NADPH + H+ <=> (3R)-3-Hydroxyoctadecanoyl-[acyl-carrier protein] + NADP+ (R07763, EC 1.1.1.100). Catalysed by 3-oxoacyl-[acyl-carrier protein] reductase: fabG, KFZ58_09135, KFZ58_12185, KFZ58_13470, KFZ58_14075, KFZ58_14275, KFZ58_15250, KFZ58_18760.
* (3R)-3-Hydroxyoctadecanoyl-[acyl-carrier protein] => (2E)-Octadecenoyl-[acp]. (3R)-3-Hydroxyoctadecanoyl-[acyl-carrier protein] <=> (2E)-Octadecenoyl-[acp] + H2O (R07764, EC 2.3.1.-, 4.2.1.-). Catalysed by 3-hydroxyacyl-[acyl-carrier-protein] dehydratase: fabZ.
* (2E)-Octadecenoyl-[acp] => Octadecanoyl-[acyl-carrier protein]. (2E)-Octadecenoyl-[acp] + NADH + H+ <=> Octadecanoyl-[acyl-carrier protein] + NAD+ (R07765, EC 1.3.1.9). Catalysed by enoyl-[acyl-carrier protein] reductase I: fabI.

[Modules complete in this genome]
* beta-Oxidation, acyl-CoA synthesis (M00086)
* Fatty acid biosynthesis, initiation (M00082)
* Fatty acid biosynthesis, elongation (M00083)
* beta-Oxidation (M00087)
